Cardiolipin Biosynthesis CL(i-12:0/i-12:0/i-14:0/i-22:0) (SMP0051222, PW052130)

Organism: Homo sapiens
Category: Disease

Summary:
Cardiolipin (CL) is an important component of the inner mitochondrial membrane where it constitutes about 20% of the total lipid composition. It is essential for the optimal function of numerous enzymes that are involved in mitochondrial energy metabolism. (Wikipedia) Cardiolipin biosynthesis occurs mainly in the mitochondria, but there also exists an alternative synthesis route for CDP-diacylglycerol that takes place in the endoplasmic reticulum. This second route may supplement this pathway. All membrane-localized enzymes are coloured dark green in the image. First, dihydroxyacetone phosphate (or glycerone phosphate) from glycolysis is used by the cytosolic enzyme glycerol-3-phosphate dehydrogenase [NAD(+)] to synthesize sn-glycerol 3-phosphate. Second, the mitochondrial outer membrane enzyme glycerol-3-phosphate acyltransferase esterifies an acyl-group to the sn-1 position of sn-glycerol 3-phosphate to form 1-acyl-sn-glycerol 3-phosphate (lysophosphatidic acid or LPA). Third, the enzyme 1-acyl-sn-glycerol-3-phosphate acyltransferase converts LPA into phosphatidic acid (PA or 1,2-diacyl-sn-glycerol 3-phosphate) by esterifying an acyl-group to the sn-2 position of the glycerol backbone. PA is then transferred to the inner mitochondrial membrane to continue cardiolipin synthesis. Fourth, magnesium-dependent phosphatidate cytidylyltransferase catalyzes the conversion of PA into CDP-diacylglycerol. Fifth, CDP-diacylglycerol--glycerol-3-phosphate 3-phosphatidyltransferase synthesizes phosphatidylglycerophosphate (PGP). Sixth, phosphatidylglycerophosphatase and protein-tyrosine phosphatase dephosphorylates PGP to form phosphatidylglycerol (PG). Last, cardiolipin synthase catalyzes the synthesis of cardiolipin by transferring a phosphatidyl group from a second CDP-diacylglycerol to PG. It requires a divalent metal cation cofactor. Newly synthesized cardiolipins undergo remodeling, a process carried out by the enzyme tafazzin. A mutated tafazzin gene disrupts this post-synthetic remodeling and causes Barth syndrome (BTHS), an X-linked human disease (PMID: 16973164). BTHS patients seem to lack acyl specificity and consequently, many potential cardiolipin species can exist (PMID: 16226238).

Reactions:
1. NADH + Dihydroxyacetone phosphate + Hydrogen Ion => NAD + Glycerol 3-phosphate; catalysed by Glycerol-3-phosphate dehydrogenase [NAD(+)], cytoplasmic (GPD1)
2. Isododecanoyl-CoA + Glycerol 3-phosphate => Coenzyme A + LPA(i-12:0/0:0); catalysed by Glycerol-3-phosphate acyltransferase 1, mitochondrial (GPAM)
3. LPA(i-12:0/0:0) + Isododecanoyl-CoA => Coenzyme A + PA(i-12:0/i-12:0); catalysed by 1-acyl-sn-glycerol-3-phosphate acyltransferase epsilon (AGPAT5)
4. PA(i-12:0/i-12:0) + Cytidine triphosphate => Pyrophosphate + CDP-DG(i-12:0/i-12:0); catalysed by Phosphatidate cytidylyltransferase 2 (CDS2); EC 2.7.7.41
5. CDP-DG(i-12:0/i-12:0) + Glycerol 3-phosphate => Cytidine monophosphate + PGP(i-12:0/i-12:0); catalysed by CDP-diacylglycerol--glycerol-3-phosphate 3-phosphatidyltransferase, mitochondrial (PGS1); EC 2.7.8.5
6. Water + PGP(i-12:0/i-12:0) => PG(i-12:0/i-12:0) + Phosphate; catalysed by Phosphatidylglycerophosphatase and protein-tyrosine phosphatase 1 (PTPMT1)
7. PG(i-12:0/i-12:0) + CDP-DG(i-14:0/i-22:0) => Cytidine monophosphate + CL(i-12:0/i-12:0/i-14:0/i-22:0); catalysed by Cardiolipin synthase (CRLS1)

Linked pathways:
Glycolysis via Dihydroxyacetone phosphate

Proteins:
Phosphatidate cytidylyltransferase 2 (CDS2, O95674); Cardiolipin synthase (CRLS1, Q9UJA2); CDP-diacylglycerol--glycerol-3-phosphate 3-phosphatidyltransferase, mitochondrial (PGS1, Q32NB8); Glycerol-3-phosphate acyltransferase 1, mitochondrial (GPAM, Q9HCL2); Glycerol-3-phosphate dehydrogenase [NAD(+)], cytoplasmic (GPD1, P21695); Phosphatidylglycerophosphatase and protein-tyrosine phosphatase 1 (PTPMT1, Q8WUK0); 1-acyl-sn-glycerol-3-phosphate acyltransferase epsilon (AGPAT5, Q9NUQ2)

Metabolites:
CDP-DG(i-12:0/i-12:0); CDP-DG(i-14:0/i-22:0); CL(i-12:0/i-12:0/i-14:0/i-22:0); Coenzyme A; Cytidine monophosphate; Cytidine triphosphate; Dihydroxyacetone phosphate; Glycerol 3-phosphate; Hydrogen Ion; Isododecanoyl-CoA; LPA(i-12:0/0:0); NAD; NADH; PA(i-12:0/i-12:0); PG(i-12:0/i-12:0); PGP(i-12:0/i-12:0); Phosphate; Pyrophosphate; Water

References:
PMID 16678169, PMID 21173190, PMID 22409430, PMID 18238778, PMID 16460752, PMID 24549054, PMID 7772607, PMID 14702039, PMID 17974005